Bacteroides_59 (cgj-tang/MAMBO_MCMC_run), a genome-scale metabolic model of an organism or community that the file does not name: subsystems with one or two reactions
The model file names no subsystems; reactions are grouped by the subsystem or pathway that their identifiers have in BiGG, VMH, KEGG or MetaCyc, so a group may be only a fragment of its pathway.

Taurine and hypotaurine metabolism
1. ATP:acetate phosphotransferase (rxn00225_c0), EC 2.7.2.1, 2.7.2.15
   ATP + Acetate + H+ <-> ADP + Acetylphosphate  (cytosol_0)
   Genes: kb|g.1678.peg.2091
2. Acetyl-CoA:orthophosphate acetyltransferase (rxn00173_c0), EC 2.3.1.8
   Phosphate + Acetyl-CoA + H+ <-> CoA + Acetylphosphate  (cytosol_0)
   Genes: kb|g.1678.peg.2775

Benzoate degradation
1. 4-Carboxymuconolactone carboxy-lyase (rxn02483_c0), EC 4.1.1.44
   H+ + 4-Carboxymuconolactone -> CO2 + 3-oxoadipate-enol-lactone  (cytosol_0)
   Genes: kb|g.1678.peg.3144

poly(ribitol phosphate) wall teichoic acid biosynthesis I (B. subtilis)
1. UDP-N-acetyl-D-mannosamine:N-acetyl-beta-D- (rxn03852_c0), EC 2.4.1.187
   UDP-N-acetyl-D-mannosamine + Undecaprenyl diphospho N-acetyl-glucosamine <-> UDP + N-Acetyl-beta-D-mannosaminyl-1,4-N-acetyl-D- glucosaminyldiphosphoundecaprenol  (cytosol_0)
   Genes: kb|g.1678.peg.2499

S-adenosyl-L-methionine cycle I
1. S-(5-deoxy-D-ribos-5-yl)-L-homocysteine homocysteine-lyase (rxn05958_c0), EC 4.4.1.21
   S-Ribosylhomocysteine -> Homocysteine + 4-5-dihydroxy-2-3-pentanedione  (cytosol_0)
   Genes: kb|g.1678.peg.3117

superoxide radicals degradation
1. Superoxide:superoxide oxidoreductase (rxn00206_c0), EC 1.15.1.1
   2 O2- -> O2 + H2O2  (cytosol_0)
   Genes: kb|g.1678.peg.3516

Aminobenzoate degradation
1. 4-Nitrophenyl phosphate phosphohydrolase (rxn02166_c0), EC 3.1.3.1, 3.1.3.2, 3.1.3.41
   H2O + 4-Nitrophenyl phosphate -> Phosphate + H+ + PNP  (cytosol_0)
   Genes: (kb|g.1678.peg.3191) or (kb|g.1678.peg.2213)

superpathway of chorismate metabolism
1. 1,4-dihydroxy-2-naphthoate octaprenyltransferase (rxn08333_c0), EC 2.5.1.74
   H+ + 1-4-Dihydroxy-2-naphthoate + Farnesylfarnesylgeraniol -> CO2 + PPi + 2-Demethylmenaquinol 8  (cytosol_0)
   Genes: kb|g.1678.peg.1869
2. GTP 7,8-8,9-dihydrolase (rxn00299_c0), EC 3.5.4.16
   H2O + GTP -> Formate + H+ + 7,8-Dihydroneopterin 3'-triphosphate  (cytosol_0)
   Genes: kb|g.1678.peg.1861

Inositol phosphate metabolism
1. myo-Inositol 4-phosphate phosphahydrolase (rxn00882_c0), EC 3.1.3.25
   H2O + Inositol 4-phosphate -> Phosphate + H+ + L-Inositol  (cytosol_0)
   Genes: kb|g.1678.peg.1027
2. myo-Inositol 1-phosphate phosphahydrolase (rxn00881_c0), EC 3.1.3.25
   H2O + Inositol 1-phosphate -> Phosphate + H+ + L-Inositol  (cytosol_0)
   Genes: kb|g.1678.peg.1027

beta-Alanine metabolism
1. L-Aspartate 1-carboxy-lyase (rxn00346_c0), EC 4.1.1.11, 4.1.1.15
   L-Aspartate + H+ -> CO2 + beta-Alanine  (cytosol_0)
   Genes: kb|g.1678.peg.977
2. Pantoate beta alanine ligase AMP forming (rxn01791_c0), EC 6.3.2.1
   ATP + beta-Alanine + Pantoate -> PPi + AMP + PAN  (cytosol_0)
   Genes: kb|g.1678.peg.188

Glycerolipid metabolism
1. Glycerol:NAD+ oxidoreductase (rxn00763_c0), EC 1.1.1.-, 1.1.1.1, 1.1.1.21
   NAD + Glycerol <-> NADH + H+ + D-Glyceraldehyde  (cytosol_0)
   Genes: kb|g.1678.peg.2110
2. ATP:glycerol 3-phosphotransferase (rxn00615_c0), EC 2.7.1.30
   ATP + Glycerol -> ADP + Glycerol-3-phosphate  (cytosol_0)
   Genes: unknown gene

Glutathione metabolism
1. membrane alanyl aminopeptidase (rxn00650_c0), EC 3.4.11.1, 3.4.11.2, 3.4.11.23
   H2O + Cys-Gly <-> Glycine + L-Cysteine  (cytosol_0)
   Genes: ((kb|g.1678.peg.1270) or (kb|g.1678.peg.418)) or ((kb|g.1678.peg.194) or (kb|g.1678.peg.1703))
2. glutathione:NADP+ oxidoreductase (rxn00086_c0), EC 1.6.4.2, 1.8.1.7
   NADPH + H+ + Oxidized glutathione -> NADP + 2 GSH  (cytosol_0)
   Genes: unknown gene

superpathway of (Kdo)2-lipid A biosynthesis
1. D-Arabinose-5-phosphate ketol-isomerase (rxn01117_c0), EC 5.3.1.13
   D-Arabinose5-phosphate <-> D-Ribulose5-phosphate  (cytosol_0)
   Genes: kb|g.1678.peg.16

Carbon fixation in photosynthetic organisms
1. D-Fructose 6-phosphate:D-glyceraldehyde-3-phosphate glycolaldehyde (rxn00785_c0), EC 2.2.1.1
   D-fructose-6-phosphate + Glyceraldehyde3-phosphate <-> D-Xylulose5-phosphate + D-Erythrose4-phosphate  (cytosol_0)
   Genes: kb|g.1678.peg.2959
2. Sedoheptulose 1,7-bisphosphate D-glyceraldehyde-3-phosphate-lyase (rxn01334_c0), EC 4.1.2.-, 4.1.2.13
   Sedoheptulose 1,7-bisphosphate <-> Glycerone-phosphate + D-Erythrose4-phosphate  (cytosol_0)
   Genes: kb|g.1678.peg.2275

ATP biosynthesis
1. ATP synthase (four protons for one ATP) (rxn10042_c0), EC 3.6.3.14, 7.1.2.2
   ADP [cytosol_0] + Phosphate [cytosol_0] + 4 H+ [extracellular_0] <-> H2O [cytosol_0] + ATP [cytosol_0] + 3 H+ [cytosol_0]
   Genes: (kb|g.1678.peg.2406) and (kb|g.1678.peg.2822) and (kb|g.1678.peg.2175) and unknown gene and (kb|g.1678.peg.2574) and (kb|g.1678.peg.2359) and (kb|g.1678.peg.2998) and (kb|g.1678.peg.2137) and (kb|g.1678.peg.2987)

sedoheptulose bisphosphate bypass
1. ATP:Sedoheptulose 7-phosphate 1-phosphotransferase (rxn01343_c0), EC 2.7.1.11
   ATP + Sedoheptulose7-phosphate <-> ADP + Sedoheptulose 1,7-bisphosphate  (cytosol_0)
   Genes: (kb|g.1678.peg.795) or (kb|g.1678.peg.1334) or (kb|g.1678.peg.1582)

long-chain fatty acid activation
1. fatty-acid--CoA ligase (octadecanoate) (rxn09449_c0), EC 6.2.1.3
   ATP + CoA + H+ + ocdca -> PPi + AMP + strcoa  (cytosol_0)
   Genes: (kb|g.1678.peg.29) or (kb|g.1678.peg.1192) or (kb|g.1678.peg.3013) or (kb|g.1678.peg.2890) or (kb|g.1678.peg.1773)
2. fatty-acid--CoA ligase (tetradecanoate) (rxn05736_c0), EC 6.2.1.3
   ATP + CoA + H+ + Myristic acid -> PPi + AMP + Myristoyl-CoA  (cytosol_0)
   Genes: (kb|g.1678.peg.29) or (kb|g.1678.peg.1192) or (kb|g.1678.peg.3013) or (kb|g.1678.peg.2890) or (kb|g.1678.peg.1773)

Butirosin and neomycin biosynthesis
1. FMNH2:NADP+ oxidoreductase (rxn03975_c0), EC 1.5.1.-, 1.5.1.29, 1.5.1.38
   NADPH + FMN + H+ -> NADP + FMNH2  (cytosol_0)
   Genes: kb|g.1678.peg.3808

aerobic respiration I (cytochrome c)
1. NADH dehydrogenase (ubiquinone-8 ) (rxn08975_c0), EC 1.6.5.2, 1.6.5.3, 1.6.5.9
   NADH + H+ + Ubiquinone-8 -> NAD + Ubiquinol-8  (cytosol_0)
   Genes: kb|g.1678.peg.2031
2. succinate dehydrogenase (irreversible) (rxn09272_c0), EC 1.3.5.1, 1.3.99.1
   Succinate + Ubiquinone-8 <-> Fumarate + Ubiquinol-8  (cytosol_0)
   Genes: ((kb|g.1678.peg.3566) and (kb|g.1678.peg.3274)) or (kb|g.1678.peg.3274)

superpathway of purine nucleotides de novo biosynthesis II
1. glycinamide ribonucleotide transformylase (rxn04783_c0), EC 2.1.2.-
   ATP + Formate + GAR -> ADP + Phosphate + H+ + N-Formyl-GAR  (cytosol_0)
   Genes: kb|g.1678.peg.769

Nitrogen metabolism
1. Carbonic acid hydro-lyase (rxn00102_c0), EC 4.2.1.1
   H+ + H2CO3 <-> H2O + CO2  (cytosol_0)
   Genes: kb|g.1678.peg.964
2. carbamate hydro-lyase (rxn05064_c0), EC 3.5.1.110, 4.2.1.104
   2 H+ + Carbamate <-> CO2 + NH3  (cytosol_0)
   Genes: unknown gene

L-lysine biosynthesis I
1. L-Aspartate-4-semialdehyde hydro-lyase (adding pyruvate and (rxn01644_c0), EC 4.2.1.52
   Pyruvate + L-Aspartate4-semialdehyde -> 2 H2O + H+ + Dihydrodipicolinate  (cytosol_0)
   Genes: kb|g.1678.peg.1518

superpathway of histidine, purine, and pyrimidine biosynthesis
1. dihydoorotic acid dehydrogenase (quinone8) (rxn08335_c0), EC 1.3.3.1, 1.3.5.2
   S-Dihydroorotate + Ubiquinone-8 -> Orotate + Ubiquinol-8  (cytosol_0)
   Genes: (kb|g.1678.peg.1696) or ((kb|g.1678.peg.1559) and (kb|g.1678.peg.1734))

Phenylalanine metabolism
1. L-Phenylalanine:2-oxoglutarate aminotransferase (rxn00493_c0), EC 2.6.1.1, 2.6.1.5, 2.6.1.57
   2-Oxoglutarate + L-Phenylalanine <-> L-Glutamate + Phenylpyruvate  (cytosol_0)
   Genes: (kb|g.1678.peg.2517) or ((kb|g.1678.peg.1044) and unknown gene)

enterobacterial common antigen biosynthesis
1. UDP-N-acetylglucosamine:undecaprenylphosphate N-acetylglucosamine -1-phosphate transferase (rxn08040_c0), EC 2.7.8.33
   UDP-N-acetylglucosamine + Undecaprenylphosphate <-> UMP + Undecaprenyl diphospho N-acetyl-glucosamine  (cytosol_0)
   Genes: kb|g.1678.peg.1379

Carbon fixation pathways in prokaryotes
1. Succinate:(acceptor) oxidoreductase (rxn00288_c0), EC 1.3.99.1
   Fumarate + FADH2 -> FAD + Succinate  (cytosol_0)
   Genes: (kb|g.1678.peg.3566) and unknown gene and (kb|g.1678.peg.3274)

(aminomethyl)phosphonate degradation
1. Pyrophosphate phosphohydrolase (rxn00001_c0), EC 3.6.1.1
   H2O + PPi -> 2 Phosphate + 2 H+  (cytosol_0)
   Genes: kb|g.1678.peg.3572

D-Alanine metabolism
1. D-Alanine:2-oxoglutarate aminotransferase (rxn00849_c0), EC 2.6.1.21
   Pyruvate + D-Glutamate -> 2-Oxoglutarate + D-Alanine  (cytosol_0)
   Genes: unknown gene
2. D-AlanineD-Alanine ligase (ADP-forming) (rxn00851_c0), EC 6.3.2.4
   ATP + 2 D-Alanine -> ADP + Phosphate + H+ + Ala-Ala  (cytosol_0)
   Genes: kb|g.1678.peg.2547

aminopropanol phosphate biosynthesis II
1. L-2-amino-3-oxobutanoate decarboxylation (spontaneous) (rxn02666_c0)
   H+ + L-2-Amino-acetoacetate -> CO2 + Aminoacetone  (cytosol_0)
   Genes: unknown gene

Tropane, piperidine and pyridine alkaloid biosynthesis
1. 2-Aminoadipate 6-semialdehyde (rxn01664_c0), EC 1.4.1.18
   2-Aminoadipate 6-semialdehyde -> H2O + H+ + delta1-Piperideine-6-L-carboxylate  (cytosol_0)
   Genes: unknown gene

Lysine degradation
1. 6-Amino-2-oxohexanoate cyclation (rxn02916_c0)
   2-Oxo-6-aminocaproate -> H2O + H+ + delta1-Piperideine-2-carboxylate  (cytosol_0)
   Genes: unknown gene

superpathway of phospholipid biosynthesis I (bacteria)
1. stearoyl-glycerol-3-phosphate O-acyltransferase (rxn10204_c0), EC 2.3.1.15
   Glycerol-3-phosphate + strcoa -> CoA + 1-octadecanoyl-sn-glycerol 3-phosphate  (cytosol_0)
   Genes: unknown gene

L-isoleucine degradation I
1. (S)-3-methyl-2-oxopentanoate:NAD+ 2-oxidoreductase (rxn02269_c0), EC 1.2.1.-, 1.2.1.25
   NAD + CoA + 3MOP -> NADH + CO2 + 2-Methylbutyryl-CoA  (cytosol_0)
   Genes: unknown gene

Sulfur metabolism
1. hydrogen-sulfide:NADP+ oxidoreductase (rxn00623_c0), EC 1.8.1.2, 1.8.2.2
   3 NADPH + 4 H+ + Sulfite -> 3 H2O + 3 NADP + H2S  (cytosol_0)
   Genes: unknown gene

Lipid A-core biosynthesis (E. coli K-12)
1. heptosyltransferase I (LPS core synthesis) (rxn08710_c0), EC 2.4.-.-
   kdo2-lipid a + ADP-L-glycero-D-manno-heptose -> ADP + heptosyl-kdo2-lipidA  (cytosol_0)
   Genes: unknown gene
2. heptosyltransferase II (LPS core synthesis) (rxn08711_c0), EC 2.-.-.-
   ADP-L-glycero-D-manno-heptose + heptosyl-kdo2-lipidA -> ADP + heptosyl-heptosyl-kdo2-lipidA  (cytosol_0)
   Genes: unknown gene

L-leucine degradation I
1. 4-Methyl-2-oxopentanoate:NAD+ oxidoreductase (rxn01207_c0), EC 1.2.1.25
   NAD + CoA + 4MOP -> NADH + CO2 + Isovaleryl-CoA  (cytosol_0)
   Genes: unknown gene